One subsystem of 1010840.4 (emmamglass/PATHGENN), a genome-scale metabolic model of Streptococcus pyogenes MGAS1882: 3 reactions and 2 genes.
The model file names no subsystems; reactions are grouped by the subsystem or pathway that their identifiers have in BiGG, VMH, KEGG or MetaCyc, so a group may be only a fragment of its pathway.
Gene identifiers with a prefix, such as mart:BTR34_17635, appear to be sequence matches in KEGG and can belong to other species.

reaction | equation | compartment | EC | gene rule | PMID
rxn07804 | Trinitrotoluene + 2 NADPH + 2 H+ <=> 4-Hydroxylamino-2,6-dinitrotoluene + H2O + 2 NADP | cytosol | 1.-.-.- | mart:BTR34_17635 or caph:CGC49_06600 | -
rxn07807 | 2 NADH + 2 H+ + Trinitrotoluene <=> 2 NAD + H2O + 4-Hydroxylamino-2,6-dinitrotoluene | cytosol | 1.-.-.- | mart:BTR34_17635 or caph:CGC49_06600 | -
rxn07832 | 2 NADH + 2 H+ + Trinitrotoluene <=> 2-Hydroxylamino-4,6-dinitrotoluene + H2O + 2 NAD | cytosol | 1.-.-.- | mart:BTR34_17635 or caph:CGC49_06600 | -

Subsystem: Nitrotoluene degradation